A KEGG organism pathway
Organism: Chryseobacterium sp. 3008163 (Prokaryotes > Bacteria > Bacteroidota > Chryseobacterium)
Projected from a reference pathway through KEGG orthologs, so not all of it need apply to this organism.
Only part of this genome's gene assignments is listed here. (part 2 of 6)

## Reaction sequence 15
4) 3-Deoxy-D-manno-octulosonate <=> CMP-3-deoxy-D-manno-octulosonate. CTP + 3-Deoxy-D-manno-octulosonate <=> Diphosphate + CMP-3-deoxy-D-manno-octulosonate (R03351, EC 2.7.7.38). Catalysed by 3-deoxy-manno-octulosonate cytidylyltransferase (CMP-KDO synthetase): kdsB (EAG08_19980).

## Reaction sequence 16 (genes listed for only part of it)
1) L-Histidine <=> Urocanate. L-Histidine <=> Urocanate + Ammonia (R01168, EC 4.3.1.3). Catalysed by histidine ammonia-lyase: EAG08_12940, hutH (EAG08_14640).
2) Urocanate <=> 4-Imidazolone-5-propanoate. 4-Imidazolone-5-propanoate <=> Urocanate + H2O (R02914, EC 4.2.1.49). Catalysed by urocanate hydratase: EAG08_18260.
3) 4-Imidazolone-5-propanoate <=> N-Formimino-L-glutamate. 4-Imidazolone-5-propanoate + H2O <=> N-Formimino-L-glutamate (R02288, EC 3.5.2.7). Catalysed by imidazolonepropionase: EAG08_13980.
4) N-Formimino-L-glutamate <=> N-Formyl-L-glutamate. Reaction R02286.
5) N-Formyl-L-glutamate <=> L-Glutamate. Reaction R00525.
* Alternative to steps 4-5: N-Formimino-L-glutamate <=> L-Glutamate. N-Formimino-L-glutamate + H2O <=> L-Glutamate + Formamide (R02285, EC 3.5.3.8). Catalysed by formiminoglutamase: hutG (EAG08_13990).

## Reaction sequence 17
1) Glycine + Lipoylprotein <=> [Protein]-S8-aminomethyldihydrolipoyllysine + CO2 (R03425, EC 1.4.4.2). Catalysed by glycine cleavage system P protein (glycine dehydrogenase): gcvP (EAG08_18560).
2) [Protein]-S8-aminomethyldihydrolipoyllysine + Tetrahydrofolate <=> Dihydrolipoylprotein + 5,10-Methylenetetrahydrofolate + Ammonia (R04125, EC 2.1.2.10). Catalysed by glycine cleavage system T protein (aminomethyltransferase): gcvT (EAG08_02770), gcvT (EAG08_17465).
3) Dihydrolipoylprotein <=> Lipoylprotein. Dihydrolipoylprotein + NAD+ <=> Lipoylprotein + NADH + H+ (R03815, EC 1.8.1.4). Catalysed by dihydrolipoyl dehydrogenase: lpdA (EAG08_01925), lpdA (EAG08_04560), lpdA (EAG08_19290).
4) From the substrate of step 2: Glycine + Tetrahydrofolate <=> Ammonia + 5,10-Methylenetetrahydrofolate. Glycine + Tetrahydrofolate + NAD+ <=> 5,10-Methylenetetrahydrofolate + Ammonia + CO2 + NADH + H+ (R01221, EC 1.4.1.27). Catalysed by glycine cleavage system P protein (glycine dehydrogenase): gcvP; dihydrolipoyl dehydrogenase: lpdA; glycine cleavage system T protein (aminomethyltransferase): gcvT.

## Reaction sequence 18
1) D-Glucose 1-phosphate <=> dTDP-glucose. dTTP + D-Glucose 1-phosphate <=> Diphosphate + dTDP-glucose (R02328, EC 2.7.7.24). Catalysed by glucose-1-phosphate thymidylyltransferase: EAG08_08395, rfbA (EAG08_09345).
2) dTDP-glucose <=> dTDP-4-oxo-6-deoxy-D-glucose. dTDP-glucose <=> dTDP-4-oxo-6-deoxy-D-glucose + H2O (R06513, EC 4.2.1.46). Catalysed by dTDP-glucose 4,6-dehydratase: rfbB (EAG08_09340).
3) dTDP-4-oxo-6-deoxy-D-glucose <=> dTDP-4-dehydro-beta-L-rhamnose (R06514, EC 5.1.3.13). Catalysed by dTDP-4-dehydrorhamnose 3,5-epimerase: rfbC (EAG08_06065).
4) dTDP-4-dehydro-beta-L-rhamnose <=> dTDP-L-rhamnose. dTDP-L-rhamnose + NADP+ <=> dTDP-4-dehydro-beta-L-rhamnose + NADPH + H+ (R02777, EC 1.1.1.133). Catalysed by dTDP-4-dehydrorhamnose reductase: rfbD (EAG08_13225).

## Reaction sequence 19
1) Octanoyl-[acp] <=> [Lipoyl-carrier protein E2]-N6-octanoyl-L-lysine. Octanoyl-[acp] + Lipoyl-carrier protein E2 <=> [Lipoyl-carrier protein E2]-N6-octanoyl-L-lysine + Acyl-carrier protein (R12427, EC 2.3.1.181). Catalysed by lipoyl(octanoyl) transferase: lipB (EAG08_03000).
2) [Lipoyl-carrier protein E2]-N6-octanoyl-L-lysine <=> Enzyme N6-(dihydrolipoyl)lysine. [Lipoyl-carrier protein E2]-N6-octanoyl-L-lysine + [Fe-S] cluster scaffold protein carrying a [4Fe-4S]2+ cluster + 2 S-Adenosyl-L-methionine + 2 Reduced [2Fe-2S] ferredoxin + 8 H+ <=> Enzyme N6-(dihydrolipoyl)lysine + [Fe-S] cluster scaffold protein + 2 Hydrogen sulfide + 4 Fe2+ + 2 L-Methionine + 2 5'-Deoxyadenosine + 2 Oxidized [2Fe-2S] ferredoxin (R12423, EC 2.8.1.8). Catalysed by lipoyl synthase: lipA (EAG08_17135).
3) From the substrate of step 1: Octanoyl-[acp] <=> [Glycine cleavage system H]-N6-octanoyl-L-lysine. Octanoyl-[acp] + Glycine cleavage system H <=> [Glycine cleavage system H]-N6-octanoyl-L-lysine + Acyl-carrier protein (R12428, EC 2.3.1.181). Catalysed by lipoyl(octanoyl) transferase: lipB.
4) [Glycine cleavage system H]-N6-octanoyl-L-lysine <=> Dihydrolipoylprotein. [Glycine cleavage system H]-N6-octanoyl-L-lysine + [Fe-S] cluster scaffold protein carrying a [4Fe-4S]2+ cluster + 2 S-Adenosyl-L-methionine + 2 Reduced [2Fe-2S] ferredoxin + 8 H+ <=> Dihydrolipoylprotein + [Fe-S] cluster scaffold protein + 2 Hydrogen sulfide + 4 Fe2+ + 2 L-Methionine + 2 5'-Deoxyadenosine + 2 Oxidized [2Fe-2S] ferredoxin (R12424, EC 2.8.1.8). Catalysed by lipoyl synthase: lipA.

## Reaction sequence 20
1) L-Ornithine <=> L-Glutamate 5-semialdehyde. L-Ornithine + 2-Oxoglutarate <=> L-Glutamate 5-semialdehyde + L-Glutamate (R00667, EC 2.6.1.13). Catalysed by ornithine--oxo-acid transaminase: rocD (EAG08_13585).
2) L-Glutamate 5-semialdehyde <=> (S)-1-Pyrroline-5-carboxylate. L-Glutamate 5-semialdehyde <=> (S)-1-Pyrroline-5-carboxylate + H2O (R03314). Non-enzymatic.
3) (S)-1-Pyrroline-5-carboxylate <=> L-Proline. L-Proline + NAD+ <=> (S)-1-Pyrroline-5-carboxylate + NADH + H+ (R01248, EC 1.5.1.2). Catalysed by pyrroline-5-carboxylate reductase: EAG08_14905. Alternatively: L-Proline + NADP+ <=> (S)-1-Pyrroline-5-carboxylate + NADPH + H+ (R01251, EC 1.5.1.2). Catalysed by pyrroline-5-carboxylate reductase: EAG08_14905.
4) L-Proline <=> (S)-1-Pyrroline-5-carboxylate. L-Proline + Quinone <=> (S)-1-Pyrroline-5-carboxylate + Hydroquinone (R01253, EC 1.5.5.2). Catalysed by proline dehydrogenase: EAG08_19800.

## Reaction sequence 21
1) Dimethylallyl diphosphate + Isopentenyl diphosphate <=> Geranyl diphosphate. Dimethylallyl diphosphate + Isopentenyl diphosphate <=> Diphosphate + Geranyl diphosphate (R01658, EC 2.5.1.1). Catalysed by geranylgeranyl diphosphate synthase, type II: EAG08_16810.
2) Geranyl diphosphate + Isopentenyl diphosphate <=> trans,trans-Farnesyl diphosphate. Geranyl diphosphate + Isopentenyl diphosphate <=> Diphosphate + trans,trans-Farnesyl diphosphate (R02003, EC 2.5.1.10). Catalysed by geranylgeranyl diphosphate synthase, type II: EAG08_16810.
3) trans,trans-Farnesyl diphosphate + Isopentenyl diphosphate <=> Geranylgeranyl diphosphate. trans,trans-Farnesyl diphosphate + Isopentenyl diphosphate <=> Diphosphate + Geranylgeranyl diphosphate (R02061, EC 2.5.1.29). Catalysed by geranylgeranyl diphosphate synthase, type II: EAG08_16810.

## Reaction sequence 22
1) Phosphatidylethanolamine <=> Phosphatidyl-N-methylethanolamine. S-Adenosyl-L-methionine + Phosphatidylethanolamine <=> S-Adenosyl-L-homocysteine + Phosphatidyl-N-methylethanolamine (R02056, EC 2.1.1.17). Catalysed by phosphatidylethanolamine/phosphatidyl-N-methylethanolamine N-methyltransferase: EAG08_00315.
2) Phosphatidyl-N-methylethanolamine <=> Phosphatidyl-N-dimethylethanolamine. S-Adenosyl-L-methionine + Phosphatidyl-N-methylethanolamine <=> S-Adenosyl-L-homocysteine + Phosphatidyl-N-dimethylethanolamine (R03424, EC 2.1.1.71). Catalysed by phosphatidylethanolamine/phosphatidyl-N-methylethanolamine N-methyltransferase: EAG08_00315.
3) Phosphatidyl-N-dimethylethanolamine <=> Phosphatidylcholine. S-Adenosyl-L-methionine + Phosphatidyl-N-dimethylethanolamine <=> S-Adenosyl-L-homocysteine + Phosphatidylcholine (R01320, EC 2.1.1.71). Catalysed by phosphatidylethanolamine/phosphatidyl-N-methylethanolamine N-methyltransferase: EAG08_00315.

## Reaction sequence 23
1) Phosphatidate <=> CDP-diacylglycerol. CTP + Phosphatidate <=> Diphosphate + CDP-diacylglycerol (R01799, EC 2.7.7.41). Catalysed by phosphatidate cytidylyltransferase: EAG08_09815.
2) CDP-diacylglycerol <=> Phosphatidylserine. CDP-diacylglycerol + L-Serine <=> CMP + Phosphatidylserine (R01800, EC 2.7.8.8). Catalysed by CDP-diacylglycerol---serine O-phosphatidyltransferase: EAG08_15125.
3) Phosphatidylserine <=> Phosphatidylethanolamine. Phosphatidylserine <=> Phosphatidylethanolamine + CO2 (R02055, EC 4.1.1.65). Catalysed by phosphatidylserine decarboxylase: EAG08_09810.

## Reaction sequence 24 (genes listed for only part of it)
1) D-Glucose 1-phosphate <=> UDP-glucose. Reaction R00289.
2) UDP-glucose <=> Amylose. Reaction R00292.
3) From the substrate of step 1: D-Glucose 1-phosphate <=> ADP-glucose. ATP + D-Glucose 1-phosphate <=> Diphosphate + ADP-glucose (R00948, EC 2.7.7.27). Catalysed by glucose-1-phosphate adenylyltransferase: EAG08_19495.
4) ADP-glucose <=> Amylose. ADP-glucose + Amylose <=> ADP + Amylose (R02421, EC 2.4.1.21). Catalysed by starch synthase: EAG08_15540, EAG08_19490.
5) Amylose <=> Starch (R02110, EC 2.4.1.18). Catalysed by 1,4-alpha-glucan branching enzyme: glgB (EAG08_19485).

## Reaction sequence 25
1) D-Fructose 6-phosphate <=> D-Mannose 6-phosphate. D-Mannose 6-phosphate <=> D-Fructose 6-phosphate (R00772, EC 5.3.1.8). Catalysed by mannose-6-phosphate isomerase: EAG08_13560.
2) D-Mannose 6-phosphate <=> D-Mannose 1-phosphate (R01818, EC 5.4.2.8). Catalysed by phosphomannomutase: glmM (EAG08_11405).
3) D-Mannose 1-phosphate <=> GDP-mannose. GTP + D-Mannose 1-phosphate <=> Diphosphate + GDP-mannose (R00885, EC 2.7.7.13). Catalysed by mannose-1-phosphate guanylyltransferase: EAG08_10895.

## Reaction sequence 26
1) UDP-glucose <=> UDP-glucuronate. UDP-glucose + H2O + 2 NAD+ <=> UDP-glucuronate + 2 NADH + 2 H+ (R00286, EC 1.1.1.22). Catalysed by UDPglucose 6-dehydrogenase: EAG08_09335.
2) UDP-glucuronate <=> UDP-D-galacturonate (R01385, EC 5.1.3.6). Catalysed by UDP-glucuronate 4-epimerase: EAG08_11875.

## Reaction sequence 27 (genes listed for only part of it)
1) Acetyl-CoA + Oxaloacetate <=> Citrate. Reaction R00351 (EAG08_08755), as in step 1 of reaction sequence 5.
2) Citrate <=> Isocitrate. Reaction R01325 (EAG08_12770, EAG08_12765), as in step 2 of reaction sequence 5. Then: Reaction R01900 (EAG08_12770, EAG08_12765), as in step 2 of reaction sequence 5. Alternatively: Reaction R01324 (EAG08_12770, EAG08_12765), as in step 2 of reaction sequence 5.
3) Isocitrate <=> 2-Oxoglutarate. Reaction R01899 (EAG08_18390), as in step 3 of reaction sequence 5. Then: Reaction R00268 (EAG08_18390), as in step 3 of reaction sequence 5. Alternatively: Reaction R00267 (EAG08_18390), as in step 3 of reaction sequence 5.
4) 2-Oxoglutarate + Enzyme N6-(lipoyl)lysine => [Dihydrolipoyllysine-residue succinyltransferase] S-succinyldihydrolipoyllysine. 2-Oxoglutarate + Thiamin diphosphate <=> 3-Carboxy-1-hydroxypropyl-ThPP + CO2 (R00621, EC 1.2.4.2). Catalysed by 2-oxoglutarate dehydrogenase E1 component: EAG08_19505. Then: 3-Carboxy-1-hydroxypropyl-ThPP + Enzyme N6-(lipoyl)lysine <=> [Dihydrolipoyllysine-residue succinyltransferase] S-succinyldihydrolipoyllysine + Thiamin diphosphate (R03316, EC 1.2.4.2). Catalysed by 2-oxoglutarate dehydrogenase E1 component: EAG08_19505. Alternatively: 2-Oxoglutarate + Enzyme N6-(lipoyl)lysine <=> [Dihydrolipoyllysine-residue succinyltransferase] S-succinyldihydrolipoyllysine + CO2 (R01700, EC 1.2.4.2). Catalysed by 2-oxoglutarate dehydrogenase E1 component: EAG08_19505.
5) [Dihydrolipoyllysine-residue succinyltransferase] S-succinyldihydrolipoyllysine => Succinyl-CoA + Enzyme N6-(dihydrolipoyl)lysine. Succinyl-CoA + Enzyme N6-(dihydrolipoyl)lysine <=> CoA + [Dihydrolipoyllysine-residue succinyltransferase] S-succinyldihydrolipoyllysine (R02570, EC 2.3.1.61). Catalysed by 2-oxoglutarate dehydrogenase E2 component (dihydrolipoamide succinyltransferase): odhB (EAG08_19510), EAG08_19575.
6) Enzyme N6-(dihydrolipoyl)lysine <=> Enzyme N6-(lipoyl)lysine. Enzyme N6-(dihydrolipoyl)lysine + NAD+ <=> Enzyme N6-(lipoyl)lysine + NADH + H+ (R07618, EC 1.8.1.4). Catalysed by dihydrolipoyl dehydrogenase: lpdA.
7) Succinyl-CoA <=> Succinate. ATP + Succinate + CoA <=> ADP + Orthophosphate + Succinyl-CoA (R00405, EC 6.2.1.5). Catalysed by succinyl-CoA synthetase alpha subunit: sucD (EAG08_05965); succinyl-CoA synthetase beta subunit: EAG08_07665.
8) Succinate <=> Fumarate. Reaction R02164.
9) Fumarate <=> (S)-Malate. (S)-Malate <=> Fumarate + H2O (R01082, EC 4.2.1.2). Catalysed by fumarate hydratase, class I: EAG08_12360; fumarate hydratase, class II: fumC (EAG08_12355).
10) (S)-Malate <=> Oxaloacetate. Reaction R00342 (EAG08_05700), as in step 6 of reaction sequence 7. Alternatively: (S)-Malate + Quinone <=> Oxaloacetate + Hydroquinone (R00361, EC 1.1.5.4). Catalysed by malate dehydrogenase (quinone): mqo (EAG08_06290).

## Reaction sequence 28 (genes listed for only part of it)
1) GTP <=> Formamidopyrimidine nucleoside triphosphate. GTP + H2O <=> Formamidopyrimidine nucleoside triphosphate (R00428, EC 3.5.4.16). Catalysed by GTP cyclohydrolase IA: folE (EAG08_08515).
2) Formamidopyrimidine nucleoside triphosphate <=> 2,5-Diaminopyrimidine nucleoside triphosphate. Formamidopyrimidine nucleoside triphosphate + H2O <=> 2,5-Diaminopyrimidine nucleoside triphosphate + Formate (R05046, EC 3.5.4.16). Catalysed by GTP cyclohydrolase IA: folE.
3) 2,5-Diaminopyrimidine nucleoside triphosphate <=> 2,5-Diamino-6-(5'-triphosphoryl-3',4'-trihydroxy-2'-oxopentyl)-amino-4-oxopyrimidine (R05048, EC 3.5.4.16). Catalysed by GTP cyclohydrolase IA: folE.
4) 2,5-Diamino-6-(5'-triphosphoryl-3',4'-trihydroxy-2'-oxopentyl)-amino-4-oxopyrimidine <=> 7,8-Dihydroneopterin 3'-triphosphate. 7,8-Dihydroneopterin 3'-triphosphate + H2O <=> 2,5-Diamino-6-(5'-triphosphoryl-3',4'-trihydroxy-2'-oxopentyl)-amino-4-oxopyrimidine (R04639, EC 3.5.4.16). Catalysed by GTP cyclohydrolase IA: folE.
5) 7,8-Dihydroneopterin 3'-triphosphate <=> Dihydroneopterin phosphate. Reaction R04638.
6) Dihydroneopterin phosphate <=> 7,8-Dihydroneopterin. Reaction R04621.
* Alternative to steps 5-6: 7,8-Dihydroneopterin 3'-triphosphate <=> 7,8-Dihydroneopterin. 7,8-Dihydroneopterin 3'-triphosphate + 3 H2O <=> 7,8-Dihydroneopterin + 3 Orthophosphate (R04620, EC 3.1.3.1). Catalysed by alkaline phosphatase: EAG08_17490.
7) 7,8-Dihydroneopterin <=> 6-(Hydroxymethyl)-7,8-dihydropterin. 7,8-Dihydroneopterin <=> Glycolaldehyde + 6-(Hydroxymethyl)-7,8-dihydropterin (R03504, EC 4.1.2.25). Catalysed by 7,8-dihydroneopterin aldolase/epimerase/oxygenase: folB (EAG08_07430).
8) 6-(Hydroxymethyl)-7,8-dihydropterin <=> 6-Hydroxymethyl-7,8-dihydropterin diphosphate. ATP + 6-(Hydroxymethyl)-7,8-dihydropterin <=> AMP + 6-Hydroxymethyl-7,8-dihydropterin diphosphate (R03503, EC 2.7.6.3). Catalysed by 2-amino-4-hydroxy-6-hydroxymethyldihydropteridine diphosphokinase: folK (EAG08_07255).
9) From the product of step 7: 6-(Hydroxymethyl)-7,8-dihydropterin <=> Dihydropteroate. 6-(Hydroxymethyl)-7,8-dihydropterin + 4-Aminobenzoate <=> Dihydropteroate + H2O (R03066, EC 2.5.1.15). Catalysed by dihydropteroate synthase: folP (EAG08_17985).
10) From the product of step 8: 6-Hydroxymethyl-7,8-dihydropterin diphosphate <=> Dihydropteroate. 6-Hydroxymethyl-7,8-dihydropterin diphosphate + 4-Aminobenzoate <=> Diphosphate + Dihydropteroate (R03067, EC 2.5.1.15). Catalysed by dihydropteroate synthase: folP.
11) Dihydropteroate <=> Dihydrofolate. Reaction R02237.
12) Dihydrofolate <=> Tetrahydrofolate. Tetrahydrofolate + NAD+ <=> Dihydrofolate + NADH + H+ (R00936, EC 1.5.1.3). Catalysed by dihydrofolate reductase: EAG08_14750. Alternatively: Tetrahydrofolate + NADP+ <=> Dihydrofolate + NADPH + H+ (R00939, EC 1.5.1.3). Catalysed by dihydrofolate reductase: EAG08_14750.

## Reaction sequence 29 (genes listed for only part of it)
1) CO2 + D-Ribulose 1,5-bisphosphate <=> 3-Phospho-D-glycerate. Reaction R00024.
2) 3-Phospho-D-glycerate <=> 3-Phospho-D-glyceroyl phosphate. ATP + 3-Phospho-D-glycerate <=> ADP + 3-Phospho-D-glyceroyl phosphate (R01512, EC 2.7.2.3). Catalysed by phosphoglycerate kinase: EAG08_11160.
3) 3-Phospho-D-glyceroyl phosphate <=> D-Glyceraldehyde 3-phosphate. Reaction R01061 or R01063.
4) D-Glyceraldehyde 3-phosphate <=> Glycerone phosphate (R01015, EC 5.3.1.1). Catalysed by triosephosphate isomerase (TIM): EAG08_17960.
5) D-Glyceraldehyde 3-phosphate + Glycerone phosphate <=> D-Fructose 1,6-bisphosphate. D-Fructose 1,6-bisphosphate <=> Glycerone phosphate + D-Glyceraldehyde 3-phosphate (R01068, EC 4.1.2.13). Catalysed by fructose-bisphosphate aldolase, class II: EAG08_10810.
6) D-Fructose 1,6-bisphosphate <=> D-Fructose 6-phosphate. D-Fructose 1,6-bisphosphate + H2O <=> D-Fructose 6-phosphate + Orthophosphate (R00762, EC 3.1.3.11). Catalysed by fructose-1,6-bisphosphatase I: EAG08_05285.
7) D-Fructose 6-phosphate + D-Glyceraldehyde 3-phosphate <=> D-Erythrose 4-phosphate + D-Xylulose 5-phosphate. Reaction R01067 (EAG08_00460, EAG08_00465, EAG08_15695, EAG08_15700), as in step 8 of reaction sequence 2.
8) D-Erythrose 4-phosphate + Glycerone phosphate <=> Sedoheptulose 1,7-bisphosphate. Sedoheptulose 1,7-bisphosphate <=> Glycerone phosphate + D-Erythrose 4-phosphate (R01829, EC 4.1.2.13). Catalysed by fructose-bisphosphate aldolase, class II: EAG08_10810.
9) From the product of step 7: D-Erythrose 4-phosphate + D-Fructose 6-phosphate <=> Sedoheptulose 7-phosphate + D-Glyceraldehyde 3-phosphate. Reaction R08575 (fsa), as in step 7 of reaction sequence 2.
10) From the product of step 8: Sedoheptulose 1,7-bisphosphate <=> Sedoheptulose 7-phosphate. Reaction R01845.
11) Sedoheptulose 7-phosphate + D-Glyceraldehyde 3-phosphate <=> D-Ribose 5-phosphate + D-Xylulose 5-phosphate. Reaction R01641 (EAG08_00460, EAG08_00465, EAG08_15695, EAG08_15700), as in step 6 of reaction sequence 2.
12) D-Ribose 5-phosphate <=> D-Ribulose 5-phosphate. Reaction R01056 (rpiB), as in step 5 of reaction sequence 2.
13) From the product of step 11: D-Xylulose 5-phosphate <=> D-Ribulose 5-phosphate. Reaction R01529 (EAG08_20290), as in step 4 of reaction sequence 2.
14) D-Ribulose 5-phosphate <=> D-Ribulose 1,5-bisphosphate. Reaction R01523.

## Reaction sequence 30 (genes listed for only part of it)
1) 5-Phospho-alpha-D-ribose 1-diphosphate <=> 1-(5-Phospho-D-ribosyl)-ATP. Reaction R01071.
2) 1-(5-Phospho-D-ribosyl)-ATP <=> Phosphoribosyl-AMP. 1-(5-Phospho-D-ribosyl)-ATP + H2O <=> Phosphoribosyl-AMP + Diphosphate (R04035, EC 3.6.1.31). Catalysed by phosphoribosyl-AMP cyclohydrolase / phosphoribosyl-ATP pyrophosphohydrolase: EAG08_21120.
3) Phosphoribosyl-AMP <=> 5-(5-Phospho-D-ribosylaminoformimino)-1-(5-phosphoribosyl)-imidazole-4-carboxamide. Phosphoribosyl-AMP + H2O <=> 5-(5-Phospho-D-ribosylaminoformimino)-1-(5-phosphoribosyl)-imidazole-4-carboxamide (R04037, EC 3.5.4.19). Catalysed by phosphoribosyl-AMP cyclohydrolase / phosphoribosyl-ATP pyrophosphohydrolase: EAG08_21120.
4) 5-(5-Phospho-D-ribosylaminoformimino)-1-(5-phosphoribosyl)-imidazole-4-carboxamide <=> N-(5'-Phospho-D-1'-ribulosylformimino)-5-amino-1-(5''-phospho-D-ribosyl)-4-imidazolecarboxamide (R04640, EC 5.3.1.16). Catalysed by phosphoribosylformimino-5-aminoimidazole carboxamide ribotide isomerase: hisA (EAG08_21130).
5) N-(5'-Phospho-D-1'-ribulosylformimino)-5-amino-1-(5''-phospho-D-ribosyl)-4-imidazolecarboxamide <=> D-erythro-1-(Imidazol-4-yl)glycerol 3-phosphate. N-(5'-Phospho-D-1'-ribulosylformimino)-5-amino-1-(5''-phospho-D-ribosyl)-4-imidazolecarboxamide + L-Glutamine <=> D-erythro-1-(Imidazol-4-yl)glycerol 3-phosphate + 1-(5'-Phosphoribosyl)-5-amino-4-imidazolecarboxamide + L-Glutamate (R04558, EC 4.3.2.10). Catalysed by imidazole glycerol-phosphate synthase subunit HisF: hisF (EAG08_21125); imidazole glycerol-phosphate synthase subunit HisH: hisH (EAG08_21135).
6) D-erythro-1-(Imidazol-4-yl)glycerol 3-phosphate <=> 3-(Imidazol-4-yl)-2-oxopropyl phosphate. D-erythro-1-(Imidazol-4-yl)glycerol 3-phosphate <=> 3-(Imidazol-4-yl)-2-oxopropyl phosphate + H2O (R03457, EC 4.2.1.19). Catalysed by imidazoleglycerol-phosphate dehydratase / histidinol-phosphatase: hisB (EAG08_21140).
7) 3-(Imidazol-4-yl)-2-oxopropyl phosphate <=> L-Histidinol phosphate. L-Histidinol phosphate + 2-Oxoglutarate <=> 3-(Imidazol-4-yl)-2-oxopropyl phosphate + L-Glutamate (R03243, EC 2.6.1.9). Catalysed by histidinol-phosphate aminotransferase: hisC (EAG08_21145).
8) L-Histidinol phosphate <=> L-Histidinol. L-Histidinol phosphate + H2O <=> L-Histidinol + Orthophosphate (R03013, EC 3.1.3.15). Catalysed by imidazoleglycerol-phosphate dehydratase / histidinol-phosphatase: hisB.
9) L-Histidinol <=> L-Histidinal. L-Histidinol + NAD+ <=> L-Histidinal + NADH + H+ (R03012, EC 1.1.1.23). Catalysed by histidinol dehydrogenase: hisD (EAG08_21150).
10) L-Histidinal <=> L-Histidine. L-Histidinal + H2O + NAD+ <=> L-Histidine + NADH + H+ (R01163, EC 1.1.1.23). Catalysed by histidinol dehydrogenase: hisD.

## Reaction sequence 31 (genes listed for only part of it)
1) alpha-D-Glucose <=> alpha-D-Glucose 6-phosphate. ATP + alpha-D-Glucose <=> ADP + alpha-D-Glucose 6-phosphate (R01786, EC 2.7.1.2). Catalysed by glucokinase: EAG08_11840.
2) alpha-D-Glucose 6-phosphate <=> D-Fructose 6-phosphate. Reaction R13199 (EAG08_12520), as in step 9 of reaction sequence 2.
3) D-Fructose 6-phosphate <=> D-Fructose 1,6-bisphosphate. ATP + D-Fructose 6-phosphate <=> ADP + D-Fructose 1,6-bisphosphate (R00756, EC 2.7.1.11). Catalysed by 6-phosphofructokinase 1: pfkA (EAG08_07625).
4) D-Fructose 1,6-bisphosphate <=> Glycerone phosphate + D-Glyceraldehyde 3-phosphate. Reaction R01068 (EAG08_10810), as in step 5 of reaction sequence 29.
5) Glycerone phosphate <=> D-Glyceraldehyde 3-phosphate. Reaction R01015 (EAG08_17960), as in step 4 of reaction sequence 29.
6) D-Glyceraldehyde 3-phosphate <=> 3-Phospho-D-glyceroyl phosphate. Reaction R01061 or R01063.
7) 3-Phospho-D-glyceroyl phosphate <=> 3-Phospho-D-glycerate. Reaction R01512 (EAG08_11160), as in step 2 of reaction sequence 29.
8) 3-Phospho-D-glycerate <=> 2-Phospho-D-glycerate. 2-Phospho-D-glycerate <=> 3-Phospho-D-glycerate (R01518, EC 5.4.2.12). Catalysed by 2,3-bisphosphoglycerate-independent phosphoglycerate mutase: EAG08_20745.
9) 2-Phospho-D-glycerate <=> Phosphoenolpyruvate. 2-Phospho-D-glycerate <=> Phosphoenolpyruvate + H2O (R00658, EC 4.2.1.11). Catalysed by enolase 1/2/3: EAG08_08760.
10) Phosphoenolpyruvate <=> Pyruvate. ATP + Pyruvate <=> ADP + Phosphoenolpyruvate (R00200, EC 2.7.1.40). Catalysed by pyruvate kinase: pyk (EAG08_14005).

## Reaction sequence 32 (genes listed for only part of it)
1) GTP <=> 2,5-Diamino-6-(5-phospho-D-ribosylamino)pyrimidin-4(3H)-one. GTP + 4 H2O <=> Formate + 2,5-Diamino-6-(5-phospho-D-ribosylamino)pyrimidin-4(3H)-one + 2 Orthophosphate (R00425, EC 3.5.4.25). Catalysed by GTP cyclohydrolase II: ribA (EAG08_03740), ribA (EAG08_08425); 3,4-dihydroxy 2-butanone 4-phosphate synthase / GTP cyclohydrolase II: ribB (EAG08_07280).
2) 2,5-Diamino-6-(5-phospho-D-ribosylamino)pyrimidin-4(3H)-one <=> 5-Amino-6-(5'-phosphoribosylamino)uracil. 2,5-Diamino-6-(5-phospho-D-ribosylamino)pyrimidin-4(3H)-one + H2O <=> 5-Amino-6-(5'-phosphoribosylamino)uracil + Ammonia (R03459, EC 3.5.4.26). Catalysed by diaminohydroxyphosphoribosylaminopyrimidine deaminase / 5-amino-6-(5-phosphoribosylamino)uracil reductase: ribD (EAG08_07055).
3) 5-Amino-6-(5'-phosphoribosylamino)uracil <=> 5-Amino-6-(5'-phospho-D-ribitylamino)uracil. 5-Amino-6-(5'-phospho-D-ribitylamino)uracil + NADP+ <=> 5-Amino-6-(5'-phosphoribosylamino)uracil + NADPH + H+ (R03458, EC 1.1.1.193). Catalysed by diaminohydroxyphosphoribosylaminopyrimidine deaminase / 5-amino-6-(5-phosphoribosylamino)uracil reductase: ribD.
4) 5-Amino-6-(5'-phospho-D-ribitylamino)uracil <=> 5-Amino-6-(1-D-ribitylamino)uracil. Reaction R07280.
5) New starting compound: D-Ribulose 5-phosphate <=> L-3,4-Dihydroxybutan-2-one 4-phosphate. D-Ribulose 5-phosphate <=> L-3,4-Dihydroxybutan-2-one 4-phosphate + Formate (R07281, EC 4.1.99.12). Catalysed by 3,4-dihydroxy 2-butanone 4-phosphate synthase / GTP cyclohydrolase II: ribB.
6) 5-Amino-6-(1-D-ribitylamino)uracil + L-3,4-Dihydroxybutan-2-one 4-phosphate <=> 6,7-Dimethyl-8-(D-ribityl)lumazine. 5-Amino-6-(1-D-ribitylamino)uracil + L-3,4-Dihydroxybutan-2-one 4-phosphate <=> 6,7-Dimethyl-8-(D-ribityl)lumazine + 2 H2O + Orthophosphate (R04457, EC 2.5.1.78). Catalysed by 6,7-dimethyl-8-ribityllumazine synthase: EAG08_10410.
7) 6,7-Dimethyl-8-(D-ribityl)lumazine <=> Riboflavin. 2 6,7-Dimethyl-8-(D-ribityl)lumazine <=> Riboflavin + 5-Amino-6-(1-D-ribitylamino)uracil (R00066, EC 2.5.1.9). Catalysed by riboflavin synthase: EAG08_13615.
8) Riboflavin <=> FMN. ATP + Riboflavin <=> ADP + FMN (R00549, EC 2.7.1.26). Catalysed by riboflavin kinase / FMN adenylyltransferase: EAG08_20015.
9) FMN <=> FAD. ATP + FMN <=> Diphosphate + FAD (R00161, EC 2.7.7.2). Catalysed by riboflavin kinase / FMN adenylyltransferase: EAG08_20015.

## Reaction sequence 33 (genes listed for only part of it)
1) L-Aspartate <=> 4-Phospho-L-aspartate. ATP + L-Aspartate <=> ADP + 4-Phospho-L-aspartate (R00480, EC 2.7.2.4). Catalysed by aspartate kinase: EAG08_05290.
2) 4-Phospho-L-aspartate <=> L-Aspartate 4-semialdehyde. L-Aspartate 4-semialdehyde + Orthophosphate + NADP+ <=> 4-Phospho-L-aspartate + NADPH + H+ (R02291, EC 1.2.1.11). Catalysed by aspartate-semialdehyde dehydrogenase: EAG08_09695.
3) L-Aspartate 4-semialdehyde <=> (2S,4S)-4-Hydroxy-2,3,4,5-tetrahydrodipicolinate. L-Aspartate 4-semialdehyde + Pyruvate <=> (2S,4S)-4-Hydroxy-2,3,4,5-tetrahydrodipicolinate + H2O (R10147, EC 4.3.3.7). Catalysed by 4-hydroxy-tetrahydrodipicolinate synthase: EAG08_06245.
4) (2S,4S)-4-Hydroxy-2,3,4,5-tetrahydrodipicolinate <=> 2,3,4,5-Tetrahydrodipicolinate. 2,3,4,5-Tetrahydrodipicolinate + NAD+ + H2O <=> (2S,4S)-4-Hydroxy-2,3,4,5-tetrahydrodipicolinate + NADH + H+ (R04198, EC 1.17.1.8). Catalysed by 4-hydroxy-tetrahydrodipicolinate reductase: dapB (EAG08_03815), dapB (EAG08_16905). Alternatively: 2,3,4,5-Tetrahydrodipicolinate + NADP+ + H2O <=> (2S,4S)-4-Hydroxy-2,3,4,5-tetrahydrodipicolinate + NADPH + H+ (R04199, EC 1.17.1.8). Catalysed by 4-hydroxy-tetrahydrodipicolinate reductase: dapB.
5) 2,3,4,5-Tetrahydrodipicolinate <=> N-Succinyl-2-L-amino-6-oxoheptanedioate. Succinyl-CoA + 2,3,4,5-Tetrahydrodipicolinate + H2O <=> CoA + N-Succinyl-2-L-amino-6-oxoheptanedioate (R04365, EC 2.3.1.117). Catalysed by 2,3,4,5-tetrahydropyridine-2,6-dicarboxylate N-succinyltransferase: EAG08_21175.
6) N-Succinyl-2-L-amino-6-oxoheptanedioate <=> N-Succinyl-LL-2,6-diaminoheptanedioate. N-Succinyl-LL-2,6-diaminoheptanedioate + 2-Oxoglutarate <=> N-Succinyl-2-L-amino-6-oxoheptanedioate + L-Glutamate (R04475, EC 2.6.1.17). Catalysed by acetylornithine/N-succinyldiaminopimelate aminotransferase: EAG08_15170.
7) N-Succinyl-LL-2,6-diaminoheptanedioate <=> LL-2,6-Diaminoheptanedioate. Reaction R02734.
8) LL-2,6-Diaminoheptanedioate <=> meso-2,6-Diaminoheptanedioate (R02735, EC 5.1.1.7). Catalysed by diaminopimelate epimerase: EAG08_02405.
9) meso-2,6-Diaminoheptanedioate <=> L-Lysine. Reaction R00451.

## Reaction sequence 34 (genes listed for only part of it)
1) L-Glutamate <=> L-Glutamyl-tRNA(Glu). tRNA(Glu) + L-Glutamate + ATP <=> L-Glutamyl-tRNA(Glu) + Diphosphate + AMP (R05578, EC 6.1.1.24). Catalysed by nondiscriminating glutamyl-tRNA synthetase: EAG08_13550.
2) L-Glutamyl-tRNA(Glu) <=> (S)-4-Amino-5-oxopentanoate. Reaction R04109.
3) (S)-4-Amino-5-oxopentanoate <=> 5-Aminolevulinate. 5-Aminolevulinate <=> (S)-4-Amino-5-oxopentanoate (R02272, EC 5.4.3.8). Catalysed by glutamate-1-semialdehyde 2,1-aminomutase: hemL (EAG08_05490).
4) 5-Aminolevulinate <=> Porphobilinogen. 2 5-Aminolevulinate <=> Porphobilinogen + 2 H2O (R00036, EC 4.2.1.24). Catalysed by porphobilinogen synthase: hemB (EAG08_05935).
5) Porphobilinogen <=> Hydroxymethylbilane. 4 Porphobilinogen + H2O <=> Hydroxymethylbilane + 4 Ammonia (R00084, EC 2.5.1.61). Catalysed by hydroxymethylbilane synthase: EAG08_10275.
6) Hydroxymethylbilane <=> Uroporphyrinogen III. Hydroxymethylbilane <=> Uroporphyrinogen III + H2O (R03165, EC 4.2.1.75). Catalysed by uroporphyrinogen-III synthase: EAG08_09865.
7) Uroporphyrinogen III <=> Coproporphyrinogen III. Uroporphyrinogen III <=> Coproporphyrinogen III + 4 CO2 (R03197, EC 4.1.1.37). Catalysed by uroporphyrinogen decarboxylase: hemE (EAG08_10295).
8) Coproporphyrinogen III <=> Protoporphyrinogen IX. Coproporphyrinogen III + 2 S-Adenosyl-L-methionine <=> Protoporphyrinogen IX + 2 CO2 + 2 L-Methionine + 2 5'-Deoxyadenosine (R06895, EC 1.3.98.3). Catalysed by oxygen-independent coproporphyrinogen III oxidase: hemN (EAG08_02355).
9) Protoporphyrinogen IX <=> Protoporphyrin. Reaction R03222 or R09489 or R12605.
10) Protoporphyrin <=> Heme. Protoporphyrin + Fe2+ <=> Heme + 2 H+ (R00310, EC 4.98.1.1). Catalysed by protoporphyrin/coproporphyrin ferrochelatase: EAG08_07325.

## Reaction sequence 35 (genes listed for only part of it)
1) Acetyl-CoA <=> Pyruvate. Reaction R01196 or R10866.
2) Pyruvate <=> Phosphoenolpyruvate. ATP + Pyruvate + H2O <=> AMP + Phosphoenolpyruvate + Orthophosphate (R00199, EC 2.7.9.2). Catalysed by pyruvate, water dikinase: EAG08_02620.
3) Phosphoenolpyruvate <=> Oxaloacetate. Orthophosphate + Oxaloacetate <=> H2O + Phosphoenolpyruvate + CO2 (R00345, EC 4.1.1.31). Catalysed by phosphoenolpyruvate carboxylase: EAG08_02450.
4) Oxaloacetate <=> (S)-Malate. Reaction R00342 (EAG08_05700), as in step 6 of reaction sequence 7.

The pathway described above: Metabolic pathways - Chryseobacterium sp. 3008163
KEGG pathway chrs01100
